G_Nitrogen metabolism;Histidine metabolism in an organism or community that the file does not name
Subsystem of H. lacustris strain haep (asaldivar93/haematococcus_lacustris), a genome-scale metabolic model of an organism or community that the file does not name. It holds 4 reactions.

reaction | equation | compartment | EC | gene rule | PMID
HISD: histidase | L-Histidine → Ammonium + Urocanate | cytoplasm | - | - | -
URCN: urocanase | H2O + Urocanate → 4-Imidazolone-5-propanoate + H+ | cytoplasm | 4.2.1.49 | - | -
OGMG: 4-oxoglutaramate generation (non-enzymatic) | 4-Imidazolone-5-propanoate + H+ + 3 H2O + 2 NAD+ → 4-oxoglutaramate + Formate + 2 NADH + Ammonium | cytoplasm | - | - | -
HYNE: Hydrolysis (non-enzymatic) | 4-oxoglutaramate + H2O → 2-Oxoglutarate + Ammonium | cytoplasm | - | - | -